A KEGG organism pathway
Organism: Acinetobacter sp. Ac-14 (Prokaryotes > Bacteria > other Gammaproteobacteria > Acinetobacter)
Genes are placed on KEGG's reference pathway by orthology. The organism may not use every step.
Only part of this genome's gene assignments is listed here.

Reaction sequence 1 (genes listed for only part of it)
1. 2-Oxoglutarate + Enzyme N6-(lipoyl)lysine => [Dihydrolipoyllysine-residue succinyltransferase] S-succinyldihydrolipoyllysine. Reaction R00621 then R03316 or R01700.
2. [Dihydrolipoyllysine-residue succinyltransferase] S-succinyldihydrolipoyllysine <=> Succinyl-CoA + Enzyme N6-(dihydrolipoyl)lysine. Succinyl-CoA + Enzyme N6-(dihydrolipoyl)lysine <=> CoA + [Dihydrolipoyllysine-residue succinyltransferase] S-succinyldihydrolipoyllysine (R02570, EC 2.3.1.61). Catalysed by 2-oxoglutarate dehydrogenase E2 component (dihydrolipoamide succinyltransferase): odhB (IOD65_05020).
3. Enzyme N6-(dihydrolipoyl)lysine <=> Enzyme N6-(lipoyl)lysine. Reaction R07618.
4. Succinyl-CoA <=> Succinate. ATP + Succinate + CoA <=> ADP + Orthophosphate + Succinyl-CoA (R00405, EC 6.2.1.5). Catalysed by succinyl-CoA synthetase alpha subunit: sucD (IOD65_05035); succinyl-CoA synthetase beta subunit: sucC (IOD65_05030).
5. Succinate <=> Fumarate. Quinone + Succinate <=> Hydroquinone + Fumarate (R02164, EC 1.3.5.1). Catalysed by succinate dehydrogenase cytochrome b subunit: sdhC (IOD65_04985); succinate dehydrogenase membrane anchor subunit: sdhD (IOD65_04990).
6. Fumarate <=> (S)-Malate. (S)-Malate <=> Fumarate + H2O (R01082, EC 4.2.1.2). Catalysed by fumarate hydratase, class II: fumC (IOD65_08570).
7. (S)-Malate => Oxaloacetate. (S)-Malate + Quinone <=> Oxaloacetate + Hydroquinone (R00361, EC 1.1.5.4). Catalysed by malate dehydrogenase (quinone): mqo (IOD65_15010).

Reaction sequence 2 (genes listed for only part of it)
1. Oxaloacetate + Acetyl-CoA <=> Citrate. Citrate + CoA <=> Acetyl-CoA + H2O + Oxaloacetate (R00351, EC 2.3.3.1, 2.3.3.5). Catalysed by citrate synthase: gltA (IOD65_04975); 2-methylcitrate synthase: prpC (IOD65_00455).
2. Citrate <=> Isocitrate. Citrate <=> cis-Aconitate + H2O (R01325, EC 4.2.1.3). Catalysed by aconitate hydratase A / 2-methylisocitrate dehydratase: acnA (IOD65_16985). Then: Isocitrate <=> cis-Aconitate + H2O (R01900, EC 4.2.1.3). Catalysed by aconitate hydratase A / 2-methylisocitrate dehydratase: acnA. Alternatively: Citrate <=> Isocitrate (R01324, EC 4.2.1.3). Catalysed by aconitate hydratase A / 2-methylisocitrate dehydratase: acnA.
3. Isocitrate => 2-Oxoglutarate. Reaction R01899 then R00268 or R00267 or R00709.

Further reactions
Pyruvate + Thiamin diphosphate => 2-(alpha-Hydroxyethyl)thiamine diphosphate. Pyruvate + Thiamin diphosphate <=> 2-(alpha-Hydroxyethyl)thiamine diphosphate + CO2 (R00014, EC 1.2.4.1). Catalysed by pyruvate dehydrogenase E1 component: aceE (IOD65_01790).
2-(alpha-Hydroxyethyl)thiamine diphosphate + Enzyme N6-(lipoyl)lysine <=> [Dihydrolipoyllysine-residue acetyltransferase] S-acetyldihydrolipoyllysine + Thiamin diphosphate (R03270, EC 1.2.4.1). Catalysed by pyruvate dehydrogenase E1 component: aceE.

Name of this pathway: Citrate cycle (TCA cycle) - Acinetobacter sp. Ac-14
KEGG pathway acic00020
Class: Metabolism > Carbohydrate metabolism

Modules complete in this genome
Citrate cycle, first carbon oxidation, oxaloacetate => 2-oxoglutarate (M00010)
Citrate cycle, second carbon oxidation, 2-oxoglutarate => oxaloacetate (M00011)
Gluconeogenesis, oxaloacetate => fructose-6P (M00003)
Methylcitrate cycle (M00982)
